Fructose and mannose metabolism in an organism or community that the file does not name
Subsystem of Brucella_SEED_model (jotech/gapseq), a genome-scale metabolic model of an organism or community that the file does not name. It holds 13 reactions and 17 genes.
The model file names no subsystems; reactions are grouped by the subsystem or pathway that their identifiers have in BiGG, VMH, KEGG or MetaCyc, so a group may be only a fragment of its pathway.

1. L-Fuculose-1-phosphate lactaldehyde-lyase (rxn01620_c0), EC 4.1.2.17
   L-Fuculose1-phosphate <=> Glycerone-phosphate + L-Lactaldehyde  (cytosol_0)
   Genes: fig|6666666.289771.peg.1119

2. D-Fructose 1-phosphate D-glyceraldehyde-3-phosphate-lyase (rxn01870_c0), EC 4.1.2.13
   D-fructose-1-phosphate <=> Glycerone-phosphate + D-Glyceraldehyde  (cytosol_0)
   Genes: fig|6666666.289771.peg.4854

3. L-Rhamnulose-1-phosphate lactaldehyde-lyase (rxn01621_c0), EC 4.1.2.19
   L-Rhamnulose 1-phosphate <=> Glycerone-phosphate + L-Lactaldehyde  (cytosol_0)
   Genes: (fig|6666666.289771.peg.4309 and fig|6666666.289771.peg.4309) or fig|6666666.289771.peg.3624

4. D-sorbitol-6-phosphate:NAD 2-oxidoreductase (rxn03886_c0), EC 1.1.1.140
   NAD + Sorbitol 6-phosphate <=> NADH + H+ + D-fructose-6-phosphate  (cytosol_0)
   Genes: fig|6666666.289771.peg.3689 or fig|6666666.289771.peg.3689

5. GDP-L-fucose:NADP+ 4-oxidoreductase (3,5-epimerizing) (rxn03962_c0), EC 1.1.1.271
   NADP + GDP-L-fucose <=> NADPH + H+ + GDP-4-dehydro-D-rhamnose  (cytosol_0)
   Genes: fig|6666666.289771.peg.4521

6. D-Glucitol:NAD+ 2-oxidoreductase (rxn00634_c0), EC 1.1.1.124, 1.1.1.138, 1.1.1.14
   NAD + Sorbitol <=> NADH + H+ + D-Fructose  (cytosol_0)
   Genes: fig|6666666.289771.peg.3884 or fig|6666666.289771.peg.3942 or fig|6666666.289771.peg.3941 or fig|6666666.289771.peg.3314

7. ATP:D-fructose 1-phosphotransferase (rxn00627_c0), EC 2.7.1.3
   ATP + D-Fructose <=> ADP + H+ + D-fructose-1-phosphate  (cytosol_0)
   Genes: fig|6666666.289771.peg.2801

8. D-Mannitol:NAD+ 2-oxidoreductase (rxn00629_c0), EC 1.1.1.11, 1.1.1.124, 1.1.1.138
   NAD + D-Mannitol <=> NADH + H+ + D-Fructose  (cytosol_0)
   Genes: fig|6666666.289771.peg.3943

9. L-Fuconate hydro-lyase (rxn02617_c0), EC 4.2.1.68
   L-Fuconate <=> H2O + 2-Dehydro-3-deoxy-L-fuconate  (cytosol_0)
   Genes: fig|6666666.289771.peg.274

10. L-Rhamnose ketol-isomerase (rxn01761_c0), EC 5.3.1.14
   L-Rhamnose <=> L-Rhamnulose  (cytosol_0)
   Genes: fig|6666666.289771.peg.4308 or fig|6666666.289771.peg.4308

11. D-Mannose 6-phosphate 1,6-phosphomutase (rxn01329_c0), EC 5.4.2.8
   D-mannose-6-phosphate <=> D-Mannose1-phosphate  (cytosol_0)
   Genes: fig|6666666.289771.peg.624

12. GTP:alpha-D-mannose-1-phosphate guanylyltransferase (rxn00641_c0), EC 2.7.7.13
   GTP + D-Mannose1-phosphate <=> PPi + GDP-mannose  (cytosol_0)
   Genes: fig|6666666.289771.peg.625 or fig|6666666.289771.peg.625

13. GDP mannose 4 6 hydro lyase GDP 4 dehydro 6 deoxy D mannose forming (rxn00642_c0), EC 4.2.1.47
   GDP-mannose => H2O + GDP-4-dehydro-D-rhamnose  (cytosol_0)
   Genes: fig|6666666.289771.peg.4520